Path2Models BMID000000141701: Isoquinoline alkaloid biosynthesis
Organism: Rickettsia massiliae str. AZT80
2 reactions and 1 gene.
The model assigns no subsystems; reactions are grouped by the KEGG pathway of their KEGG reaction, so a group may be only a fragment of its pathway. Arrows are two-way because the pipeline did not curate directions.

1. L-tyrosine:2-oxoglutarate aminotransferase, EC 2.6.1.1, 2.6.1.5, 2.6.1.57, 2.6.1.9
   2-oxoglutarate + L-tyrosine zwitterion <=> 3-(4-hydroxyphenyl)pyruvate + L-glutamate  (intracellular)
   Genes: RMB_00560

2. L-Tyrosine:oxygen oxidoreductase (deaminating), EC 1.4.3.2
   H(+) + H2O + dioxygen + L-tyrosine zwitterion <=> H(+) + NH4(+) + 3-(4-hydroxyphenyl)pyruvate + hydrogen peroxide  (intracellular)
   Genes: RMB_00560